A KEGG organism pathway
Organism: Corynebacterium ulcerans 05146 (Prokaryotes > Bacteria > Actinomycetota > Corynebacterium)
The steps and any description are KEGG's general ones. This genome's genes are matched to them by orthology.
Only part of this genome's gene assignments is listed here. (part 1 of 5)

Reaction sequence 1:
1. Acetyl-[acyl-carrier protein] + Malonyl-[acyl-carrier protein] <=> Acetoacetyl-[acp]. Acetyl-[acyl-carrier protein] + Malonyl-[acyl-carrier protein] <=> Acetoacetyl-[acp] + CO2 + Acyl-carrier protein (R04355, EC 2.3.1.-). Catalysed by fatty acid synthase, bacteria type: fas (Cul05146_1813).
2. Acetoacetyl-[acp] <=> (3R)-3-Hydroxybutanoyl-[acyl-carrier protein]. (3R)-3-Hydroxybutanoyl-[acyl-carrier protein] + NADP+ <=> Acetoacetyl-[acp] + NADPH + H+ (R04533, EC 2.3.1.-). Catalysed by fatty acid synthase, bacteria type: fas.
3. (3R)-3-Hydroxybutanoyl-[acyl-carrier protein] <=> But-2-enoyl-[acyl-carrier protein]. (3R)-3-Hydroxybutanoyl-[acyl-carrier protein] <=> But-2-enoyl-[acyl-carrier protein] + H2O (R04428, EC 2.3.1.-). Catalysed by fatty acid synthase, bacteria type: fas.
4. But-2-enoyl-[acyl-carrier protein] <=> Butyryl-[acp]. Butyryl-[acp] + NAD+ <=> But-2-enoyl-[acyl-carrier protein] + NADH + H+ (R04429, EC 2.3.1.-). Catalysed by fatty acid synthase, bacteria type: fas.
5. Butyryl-[acp] + Malonyl-[acyl-carrier protein] <=> 3-Oxohexanoyl-[acp]. Butyryl-[acp] + Malonyl-[acyl-carrier protein] <=> 3-Oxohexanoyl-[acp] + CO2 + Acyl-carrier protein (R04952, EC 2.3.1.-). Catalysed by fatty acid synthase, bacteria type: fas.
6. 3-Oxohexanoyl-[acp] <=> (3R)-3-Hydroxyhexanoyl-[acyl-carrier protein]. (3R)-3-Hydroxyhexanoyl-[acyl-carrier protein] + NADP+ <=> 3-Oxohexanoyl-[acp] + NADPH + H+ (R04953, EC 2.3.1.-). Catalysed by fatty acid synthase, bacteria type: fas.
7. (3R)-3-Hydroxyhexanoyl-[acyl-carrier protein] <=> trans-Hex-2-enoyl-[acp]. (3R)-3-Hydroxyhexanoyl-[acyl-carrier protein] <=> trans-Hex-2-enoyl-[acp] + H2O (R04954, EC 2.3.1.-). Catalysed by fatty acid synthase, bacteria type: fas.
8. trans-Hex-2-enoyl-[acp] <=> Hexanoyl-[acp]. Hexanoyl-[acp] + NAD+ <=> trans-Hex-2-enoyl-[acp] + NADH + H+ (R04955, EC 2.3.1.-). Catalysed by fatty acid synthase, bacteria type: fas.
9. Hexanoyl-[acp] + Malonyl-[acyl-carrier protein] <=> 3-Oxooctanoyl-[acp]. Hexanoyl-[acp] + Malonyl-[acyl-carrier protein] <=> 3-Oxooctanoyl-[acp] + CO2 + Acyl-carrier protein (R04957, EC 2.3.1.-). Catalysed by fatty acid synthase, bacteria type: fas.
10. 3-Oxooctanoyl-[acp] <=> (3R)-3-Hydroxyoctanoyl-[acyl-carrier protein]. (3R)-3-Hydroxyoctanoyl-[acyl-carrier protein] + NADP+ <=> 3-Oxooctanoyl-[acp] + NADPH + H+ (R04536, EC 2.3.1.-). Catalysed by fatty acid synthase, bacteria type: fas.
11. (3R)-3-Hydroxyoctanoyl-[acyl-carrier protein] <=> trans-Oct-2-enoyl-[acp]. (3R)-3-Hydroxyoctanoyl-[acyl-carrier protein] <=> trans-Oct-2-enoyl-[acp] + H2O (R04537, EC 2.3.1.-). Catalysed by fatty acid synthase, bacteria type: fas.
12. trans-Oct-2-enoyl-[acp] <=> Octanoyl-[acp]. Octanoyl-[acp] + NAD+ <=> trans-Oct-2-enoyl-[acp] + NADH + H+ (R04958, EC 2.3.1.-). Catalysed by fatty acid synthase, bacteria type: fas.
13. Octanoyl-[acp] + Malonyl-[acyl-carrier protein] <=> 3-Oxodecanoyl-[acp]. Octanoyl-[acp] + Malonyl-[acyl-carrier protein] <=> 3-Oxodecanoyl-[acp] + CO2 + Acyl-carrier protein (R04960, EC 2.3.1.-). Catalysed by fatty acid synthase, bacteria type: fas.
14. 3-Oxodecanoyl-[acp] <=> (3R)-3-Hydroxydecanoyl-[acyl-carrier protein]. (3R)-3-Hydroxydecanoyl-[acyl-carrier protein] + NADP+ <=> 3-Oxodecanoyl-[acp] + NADPH (R04534, EC 2.3.1.-). Catalysed by fatty acid synthase, bacteria type: fas.
15. (3R)-3-Hydroxydecanoyl-[acyl-carrier protein] <=> trans-Dec-2-enoyl-[acp]. (3R)-3-Hydroxydecanoyl-[acyl-carrier protein] <=> trans-Dec-2-enoyl-[acp] + H2O (R04535, EC 2.3.1.-). Catalysed by fatty acid synthase, bacteria type: fas.
16. trans-Dec-2-enoyl-[acp] <=> Decanoyl-[acp]. Decanoyl-[acp] + NAD+ <=> trans-Dec-2-enoyl-[acp] + NADH + H+ (R04961, EC 2.3.1.-). Catalysed by fatty acid synthase, bacteria type: fas.
17. Decanoyl-[acp] + Malonyl-[acyl-carrier protein] <=> 3-Oxododecanoyl-[acp]. Decanoyl-[acp] + Malonyl-[acyl-carrier protein] <=> 3-Oxododecanoyl-[acp] + CO2 + Acyl-carrier protein (R04963, EC 2.3.1.-). Catalysed by fatty acid synthase, bacteria type: fas.
18. 3-Oxododecanoyl-[acp] <=> (3R)-3-Hydroxydodecanoyl-[acyl-carrier protein]. (3R)-3-Hydroxydodecanoyl-[acyl-carrier protein] + NADP+ <=> 3-Oxododecanoyl-[acp] + NADPH + H+ (R04964, EC 2.3.1.-). Catalysed by fatty acid synthase, bacteria type: fas.
19. (3R)-3-Hydroxydodecanoyl-[acyl-carrier protein] <=> trans-Dodec-2-enoyl-[acp]. (3R)-3-Hydroxydodecanoyl-[acyl-carrier protein] <=> trans-Dodec-2-enoyl-[acp] + H2O (R04965, EC 2.3.1.-). Catalysed by fatty acid synthase, bacteria type: fas.
20. trans-Dodec-2-enoyl-[acp] <=> Dodecanoyl-[acyl-carrier protein]. Dodecanoyl-[acyl-carrier protein] + NAD+ <=> trans-Dodec-2-enoyl-[acp] + NADH + H+ (R04724, EC 2.3.1.-). Catalysed by fatty acid synthase, bacteria type: fas.
21. Dodecanoyl-[acyl-carrier protein] + Malonyl-[acyl-carrier protein] <=> 3-Oxotetradecanoyl-[acp]. Dodecanoyl-[acyl-carrier protein] + Malonyl-[acyl-carrier protein] <=> 3-Oxotetradecanoyl-[acp] + CO2 + Acyl-carrier protein (R04726, EC 2.3.1.-). Catalysed by fatty acid synthase, bacteria type: fas.
22. 3-Oxotetradecanoyl-[acp] <=> (3R)-3-Hydroxytetradecanoyl-[acyl-carrier protein]. (3R)-3-Hydroxytetradecanoyl-[acyl-carrier protein] + NADP+ <=> 3-Oxotetradecanoyl-[acp] + NADPH + H+ (R04566, EC 2.3.1.-). Catalysed by fatty acid synthase, bacteria type: fas.
23. (3R)-3-Hydroxytetradecanoyl-[acyl-carrier protein] <=> trans-Tetradec-2-enoyl-[acp]. (3R)-3-Hydroxytetradecanoyl-[acyl-carrier protein] <=> trans-Tetradec-2-enoyl-[acp] + H2O (R04568, EC 2.3.1.-). Catalysed by fatty acid synthase, bacteria type: fas.
24. trans-Tetradec-2-enoyl-[acp] <=> Tetradecanoyl-[acp]. Tetradecanoyl-[acp] + NAD+ <=> trans-Tetradec-2-enoyl-[acp] + NADH + H+ (R04966, EC 2.3.1.-). Catalysed by fatty acid synthase, bacteria type: fas.
25. Tetradecanoyl-[acp] + Malonyl-[acyl-carrier protein] <=> 3-Oxohexadecanoyl-[acp]. Tetradecanoyl-[acp] + Malonyl-[acyl-carrier protein] <=> 3-Oxohexadecanoyl-[acp] + CO2 + Acyl-carrier protein (R04968, EC 2.3.1.-). Catalysed by fatty acid synthase, bacteria type: fas.
26. 3-Oxohexadecanoyl-[acp] <=> (3R)-3-Hydroxypalmitoyl-[acyl-carrier protein]. (3R)-3-Hydroxypalmitoyl-[acyl-carrier protein] + NADP+ <=> 3-Oxohexadecanoyl-[acp] + NADPH + H+ (R04543, EC 2.3.1.-). Catalysed by fatty acid synthase, bacteria type: fas.
27. (3R)-3-Hydroxypalmitoyl-[acyl-carrier protein] <=> trans-Hexadec-2-enoyl-[acp]. (3R)-3-Hydroxypalmitoyl-[acyl-carrier protein] <=> trans-Hexadec-2-enoyl-[acp] + H2O (R04544, EC 2.3.1.-). Catalysed by fatty acid synthase, bacteria type: fas.
28. trans-Hexadec-2-enoyl-[acp] <=> Hexadecanoyl-[acp]. Hexadecanoyl-[acp] + NAD+ <=> trans-Hexadec-2-enoyl-[acp] + NADH + H+ (R04969, EC 2.3.1.-). Catalysed by fatty acid synthase, bacteria type: fas.

Reaction sequence 2:
1. Acetyl-CoA + Oxaloacetate <=> Citrate. Citrate + CoA <=> Acetyl-CoA + H2O + Oxaloacetate (R00351, EC 2.3.3.1). Catalysed by citrate synthase: gltA (Cul05146_0700).
2. Citrate <=> Isocitrate. Citrate <=> cis-Aconitate + H2O (R01325, EC 4.2.1.3). Catalysed by aconitate hydratase: acn (Cul05146_1216). Then: Isocitrate <=> cis-Aconitate + H2O (R01900, EC 4.2.1.3). Catalysed by aconitate hydratase: acn. Alternatively: Citrate <=> Isocitrate (R01324, EC 4.2.1.3). Catalysed by aconitate hydratase: acn.
3. Isocitrate <=> 2-Oxoglutarate. Isocitrate + NADP+ <=> Oxalosuccinate + NADPH + H+ (R01899, EC 1.1.1.42). Catalysed by isocitrate dehydrogenase: icd (Cul05146_0542). Then: Oxalosuccinate <=> 2-Oxoglutarate + CO2 (R00268, EC 1.1.1.42). Catalysed by isocitrate dehydrogenase: icd. Alternatively: Isocitrate + NADP+ <=> 2-Oxoglutarate + CO2 + NADPH + H+ (R00267, EC 1.1.1.42). Catalysed by isocitrate dehydrogenase: icd.
4. 2-Oxoglutarate + Enzyme N6-(lipoyl)lysine => [Dihydrolipoyllysine-residue succinyltransferase] S-succinyldihydrolipoyllysine. 2-Oxoglutarate + Thiamin diphosphate <=> 3-Carboxy-1-hydroxypropyl-ThPP + CO2 (R00621, EC 1.2.4.2). Catalysed by multifunctional 2-oxoglutarate metabolism enzyme: odhA (Cul05146_0907). Then: 3-Carboxy-1-hydroxypropyl-ThPP + Enzyme N6-(lipoyl)lysine <=> [Dihydrolipoyllysine-residue succinyltransferase] S-succinyldihydrolipoyllysine + Thiamin diphosphate (R03316, EC 1.2.4.2). Catalysed by multifunctional 2-oxoglutarate metabolism enzyme: odhA. Alternatively: 2-Oxoglutarate + Enzyme N6-(lipoyl)lysine <=> [Dihydrolipoyllysine-residue succinyltransferase] S-succinyldihydrolipoyllysine + CO2 (R01700, EC 1.2.4.2). Catalysed by multifunctional 2-oxoglutarate metabolism enzyme: odhA.
5. [Dihydrolipoyllysine-residue succinyltransferase] S-succinyldihydrolipoyllysine => Succinyl-CoA + Enzyme N6-(dihydrolipoyl)lysine. Succinyl-CoA + Enzyme N6-(dihydrolipoyl)lysine <=> CoA + [Dihydrolipoyllysine-residue succinyltransferase] S-succinyldihydrolipoyllysine (R02570, EC 2.3.1.61). Catalysed by multifunctional 2-oxoglutarate metabolism enzyme: odhA.
6. Enzyme N6-(dihydrolipoyl)lysine <=> Enzyme N6-(lipoyl)lysine. Enzyme N6-(dihydrolipoyl)lysine + NAD+ <=> Enzyme N6-(lipoyl)lysine + NADH + H+ (R07618, EC 1.8.1.4). Catalysed by dihydrolipoyl dehydrogenase: lpd (Cul05146_0306).
7. Succinyl-CoA <=> Succinate. Succinyl-CoA + Acetate <=> Acetyl-CoA + Succinate (R10343, EC 2.8.3.18). Catalysed by succinyl-CoA:acetate CoA-transferase: cat (Cul05146_1888).
8. Succinate <=> Fumarate. Quinone + Succinate <=> Hydroquinone + Fumarate (R02164, EC 1.3.5.1). Catalysed by succinate dehydrogenase flavoprotein subunit: sdhA (Cul05146_0309); succinate dehydrogenase iron-sulfur subunit: sdhB (Cul05146_0310); succinate dehydrogenase cytochrome b subunit: sdhC (Cul05146_0308).
9. Fumarate <=> (S)-Malate. (S)-Malate <=> Fumarate + H2O (R01082, EC 4.2.1.2). Catalysed by fumarate hydratase, class II: fumC (Cul05146_0843).
10. (S)-Malate <=> Oxaloacetate. (S)-Malate + NAD+ <=> Oxaloacetate + NADH + H+ (R00342, EC 1.1.1.37). Catalysed by malate dehydrogenase: mdh (Cul05146_1755). Alternatively: (S)-Malate + Quinone <=> Oxaloacetate + Hydroquinone (R00361, EC 1.1.5.4). Catalysed by malate dehydrogenase (quinone): mqo (Cul05146_1439).

Reaction sequence 3:
1. 5-Phospho-alpha-D-ribose 1-diphosphate + L-Glutamine <=> 5-Phosphoribosylamine. 5-Phosphoribosylamine + Diphosphate + L-Glutamate <=> L-Glutamine + 5-Phospho-alpha-D-ribose 1-diphosphate + H2O (R01072, EC 2.4.2.14). Catalysed by amidophosphoribosyltransferase: purF (Cul05146_1904).
2. 5-Phosphoribosylamine <=> 5'-Phosphoribosylglycinamide. ATP + 5-Phosphoribosylamine + Glycine <=> ADP + Orthophosphate + 5'-Phosphoribosylglycinamide (R04144, EC 6.3.4.13). Catalysed by phosphoribosylamine---glycine ligase: purD (Cul05146_1920).
3. 5'-Phosphoribosylglycinamide <=> 5'-Phosphoribosyl-N-formylglycinamide. 10-Formyltetrahydrofolate + 5'-Phosphoribosylglycinamide <=> Tetrahydrofolate + 5'-Phosphoribosyl-N-formylglycinamide (R04325, EC 2.1.2.2). Catalysed by phosphoribosylglycinamide formyltransferase 1: purN (Cul05146_0745). Alternatively: Formate + ATP + 5'-Phosphoribosylglycinamide <=> ADP + Orthophosphate + 5'-Phosphoribosyl-N-formylglycinamide (R06974, EC 6.3.1.21). Catalysed by phosphoribosylglycinamide formyltransferase 2: purT (Cul05146_2027).
4. 5'-Phosphoribosyl-N-formylglycinamide <=> 2-(Formamido)-N1-(5'-phosphoribosyl)acetamidine. ATP + 5'-Phosphoribosyl-N-formylglycinamide + L-Glutamine + H2O <=> ADP + Orthophosphate + 2-(Formamido)-N1-(5'-phosphoribosyl)acetamidine + L-Glutamate (R04463, EC 6.3.5.3). Catalysed by phosphoribosylformylglycinamidine synthase subunit PurS: purS (Cul05146_1911); phosphoribosylformylglycinamidine synthase subunit PurQ / glutaminase: purQ (Cul05146_1910); phosphoribosylformylglycinamidine synthase subunit PurL: purL (Cul05146_1909).
5. 2-(Formamido)-N1-(5'-phosphoribosyl)acetamidine <=> Aminoimidazole ribotide. ATP + 2-(Formamido)-N1-(5'-phosphoribosyl)acetamidine <=> ADP + Orthophosphate + Aminoimidazole ribotide (R04208, EC 6.3.3.1). Catalysed by phosphoribosylformylglycinamidine cyclo-ligase: purM (Cul05146_1903).
6. Aminoimidazole ribotide <=> 5-Carboxyamino-1-(5-phospho-D-ribosyl)imidazole. ATP + Aminoimidazole ribotide + HCO3- <=> ADP + Orthophosphate + 5-Carboxyamino-1-(5-phospho-D-ribosyl)imidazole (R07404, EC 6.3.4.18). Catalysed by 5-(carboxyamino)imidazole ribonucleotide synthase: purK (Cul05146_0583).
7. 5-Carboxyamino-1-(5-phospho-D-ribosyl)imidazole <=> 1-(5-Phospho-D-ribosyl)-5-amino-4-imidazolecarboxylate (R07405, EC 5.4.99.18). Catalysed by 5-(carboxyamino)imidazole ribonucleotide mutase: purE (Cul05146_0584).
8. 1-(5-Phospho-D-ribosyl)-5-amino-4-imidazolecarboxylate <=> 1-(5'-Phosphoribosyl)-5-amino-4-(N-succinocarboxamide)-imidazole. ATP + 1-(5-Phospho-D-ribosyl)-5-amino-4-imidazolecarboxylate + L-Aspartate <=> ADP + Orthophosphate + 1-(5'-Phosphoribosyl)-5-amino-4-(N-succinocarboxamide)-imidazole (R04591, EC 6.3.2.6). Catalysed by phosphoribosylaminoimidazole-succinocarboxamide synthase: purC (Cul05146_1916).
9. 1-(5'-Phosphoribosyl)-5-amino-4-(N-succinocarboxamide)-imidazole <=> 1-(5'-Phosphoribosyl)-5-amino-4-imidazolecarboxamide. 1-(5'-Phosphoribosyl)-5-amino-4-(N-succinocarboxamide)-imidazole <=> Fumarate + 1-(5'-Phosphoribosyl)-5-amino-4-imidazolecarboxamide (R04559, EC 4.3.2.2). Catalysed by adenylosuccinate lyase: purB (Cul05146_1917).
10. 1-(5'-Phosphoribosyl)-5-amino-4-imidazolecarboxamide <=> 1-(5'-Phosphoribosyl)-5-formamido-4-imidazolecarboxamide. 10-Formyltetrahydrofolate + 1-(5'-Phosphoribosyl)-5-amino-4-imidazolecarboxamide <=> Tetrahydrofolate + 1-(5'-Phosphoribosyl)-5-formamido-4-imidazolecarboxamide (R04560, EC 2.1.2.3). Catalysed by phosphoribosylaminoimidazolecarboxamide formyltransferase / IMP cyclohydrolase: purH (Cul05146_0746).
11. 1-(5'-Phosphoribosyl)-5-formamido-4-imidazolecarboxamide <=> IMP. IMP + H2O <=> 1-(5'-Phosphoribosyl)-5-formamido-4-imidazolecarboxamide (R01127, EC 3.5.4.10). Catalysed by phosphoribosylaminoimidazolecarboxamide formyltransferase / IMP cyclohydrolase: purH.

Reaction sequence 4:
1. beta-D-Glucose 6-phosphate <=> D-Glucono-1,5-lactone 6-phosphate. beta-D-Glucose 6-phosphate + NADP+ <=> D-Glucono-1,5-lactone 6-phosphate + NADPH + H+ (R02736, EC 1.1.1.363, 1.1.1.49). Catalysed by glucose-6-phosphate 1-dehydrogenase: zwf (Cul05146_1239). Alternatively: beta-D-Glucose 6-phosphate + NAD+ <=> D-Glucono-1,5-lactone 6-phosphate + NADH + H+ (R10907, EC 1.1.1.363). Catalysed by glucose-6-phosphate 1-dehydrogenase: zwf.
2. D-Glucono-1,5-lactone 6-phosphate <=> 6-Phospho-D-gluconate. D-Glucono-1,5-lactone 6-phosphate + H2O <=> 6-Phospho-D-gluconate (R02035, EC 3.1.1.31). Catalysed by 6-phosphogluconolactonase: pgl (Cul05146_1241).
3. 6-Phospho-D-gluconate <=> D-Ribulose 5-phosphate. 6-Phospho-D-gluconate + NADP+ <=> D-Ribulose 5-phosphate + CO2 + NADPH + H+ (R01528, EC 1.1.1.44). Catalysed by 6-phosphogluconate dehydrogenase: gnd (Cul05146_1139). Alternatively: 6-Phospho-D-gluconate + NAD+ <=> D-Ribulose 5-phosphate + CO2 + NADH + H+ (R10221, EC 1.1.1.343). Catalysed by 6-phosphogluconate dehydrogenase: gnd.
4. D-Ribulose 5-phosphate <=> D-Xylulose 5-phosphate (R01529, EC 5.1.3.1). Catalysed by ribulose-phosphate 3-epimerase: rpe (Cul05146_1257).
5. From the product of step 3: D-Ribulose 5-phosphate <=> D-Ribose 5-phosphate. D-Ribose 5-phosphate <=> D-Ribulose 5-phosphate (R01056, EC 5.3.1.6). Catalysed by ribose 5-phosphate isomerase B: ripB (Cul05146_1767).
6. D-Ribose 5-phosphate + D-Xylulose 5-phosphate <=> Sedoheptulose 7-phosphate + D-Glyceraldehyde 3-phosphate. Sedoheptulose 7-phosphate + D-Glyceraldehyde 3-phosphate <=> D-Ribose 5-phosphate + D-Xylulose 5-phosphate (R01641, EC 2.2.1.1). Catalysed by transketolase: tkt (Cul05146_1237).
7. Sedoheptulose 7-phosphate + D-Glyceraldehyde 3-phosphate <=> D-Erythrose 4-phosphate + D-Fructose 6-phosphate (R08575, EC 2.2.1.2). Catalysed by transaldolase: tal (Cul05146_1238).
8. D-Erythrose 4-phosphate + D-Xylulose 5-phosphate <=> D-Fructose 6-phosphate + D-Glyceraldehyde 3-phosphate. D-Fructose 6-phosphate + D-Glyceraldehyde 3-phosphate <=> D-Erythrose 4-phosphate + D-Xylulose 5-phosphate (R01067, EC 2.2.1.1). Catalysed by transketolase: tkt.
9. D-Fructose 6-phosphate <=> alpha-D-Glucose 6-phosphate. alpha-D-Glucose 6-phosphate <=> D-Fructose 6-phosphate (R13199, EC 5.3.1.9). Catalysed by glucose-6-phosphate isomerase: pgi (Cul05146_0738).
10. alpha-D-Glucose 6-phosphate <=> beta-D-Glucose 6-phosphate (R02739, EC 5.1.3.15, 5.3.1.9). Catalysed by glucose-6-phosphate 1-epimerase: Cul05146_2296; glucose-6-phosphate isomerase: pgi.

Reaction sequence 5:
1. Pyruvate <=> (S)-2-Acetolactate. (S)-2-Acetolactate + CO2 <=> 2 Pyruvate (R00226, EC 2.2.1.6). Catalysed by acetolactate synthase I/II/III large subunit: ilvB (Cul05146_1007); acetolactate synthase I/III small subunit: ilvN (Cul05146_1008).
2. (S)-2-Acetolactate <=> 3-Hydroxy-3-methyl-2-oxobutanoic acid (R05071, EC 1.1.1.86). Catalysed by ketol-acid reductoisomerase: ilvC (Cul05146_1009).
3. 3-Hydroxy-3-methyl-2-oxobutanoic acid => (R)-2,3-Dihydroxy-3-methylbutanoate. (R)-2,3-Dihydroxy-3-methylbutanoate + NADP+ <=> 3-Hydroxy-3-methyl-2-oxobutanoic acid + NADPH + H+ (R04440, EC 1.1.1.86). Catalysed by ketol-acid reductoisomerase: ilvC.
Alternative to steps 2-3: (S)-2-Acetolactate => (R)-2,3-Dihydroxy-3-methylbutanoate. (R)-2,3-Dihydroxy-3-methylbutanoate + NADP+ <=> (S)-2-Acetolactate + NADPH + H+ (R04439, EC 1.1.1.86). Catalysed by ketol-acid reductoisomerase: ilvC.
4. (R)-2,3-Dihydroxy-3-methylbutanoate <=> 3-Methyl-2-oxobutanoic acid. (R)-2,3-Dihydroxy-3-methylbutanoate <=> 3-Methyl-2-oxobutanoic acid + H2O (R04441, EC 4.2.1.9). Catalysed by dihydroxy-acid dehydratase: ilvD (Cul05146_1004).
5. 3-Methyl-2-oxobutanoic acid <=> L-Valine. L-Valine + 2-Oxoglutarate <=> 3-Methyl-2-oxobutanoic acid + L-Glutamate (R01214, EC 2.6.1.42). Catalysed by branched-chain amino acid aminotransferase: ilvE (Cul05146_1593).
6. New starting compound: 2-Oxobutanoate <=> (S)-2-Aceto-2-hydroxybutanoate. Pyruvate + 2-Oxobutanoate <=> (S)-2-Aceto-2-hydroxybutanoate + CO2 (R08648, EC 2.2.1.6). Catalysed by acetolactate synthase I/II/III large subunit: ilvB; acetolactate synthase I/III small subunit: ilvN.
7. (S)-2-Aceto-2-hydroxybutanoate <=> (R)-3-Hydroxy-3-methyl-2-oxopentanoate (R05069, EC 1.1.1.86). Catalysed by ketol-acid reductoisomerase: ilvC.
8. (R)-3-Hydroxy-3-methyl-2-oxopentanoate => (R)-2,3-Dihydroxy-3-methylpentanoate. (R)-2,3-Dihydroxy-3-methylpentanoate + NADP+ <=> (R)-3-Hydroxy-3-methyl-2-oxopentanoate + NADPH + H+ (R05068, EC 1.1.1.86). Catalysed by ketol-acid reductoisomerase: ilvC.
9. (R)-2,3-Dihydroxy-3-methylpentanoate <=> (S)-3-Methyl-2-oxopentanoic acid. (R)-2,3-Dihydroxy-3-methylpentanoate <=> (S)-3-Methyl-2-oxopentanoic acid + H2O (R05070, EC 4.2.1.9). Catalysed by dihydroxy-acid dehydratase: ilvD.
10. (S)-3-Methyl-2-oxopentanoic acid <=> L-Isoleucine. L-Isoleucine + 2-Oxoglutarate <=> (S)-3-Methyl-2-oxopentanoic acid + L-Glutamate (R02199, EC 2.6.1.42). Catalysed by branched-chain amino acid aminotransferase: ilvE.

Reaction sequence 6:
1. alpha-D-Glucose <=> alpha-D-Glucose 6-phosphate. ATP + alpha-D-Glucose <=> ADP + alpha-D-Glucose 6-phosphate (R01786, EC 2.7.1.2). Catalysed by glucokinase: glk (Cul05146_1577), nanK (Cul05146_2279). Alternatively: Polyphosphate + alpha-D-Glucose <=> Polyphosphate + alpha-D-Glucose 6-phosphate (R02189, EC 2.7.1.63). Catalysed by polyphosphate glucokinase: ppgK (Cul05146_1349).
2. alpha-D-Glucose 6-phosphate <=> D-Fructose 6-phosphate. Reaction R13199 (pgi), as in step 9 of reaction sequence 4.
3. D-Fructose 6-phosphate <=> D-Fructose 1,6-bisphosphate. ATP + D-Fructose 6-phosphate <=> ADP + D-Fructose 1,6-bisphosphate (R00756, EC 2.7.1.11). Catalysed by ATP-dependent phosphofructokinase / diphosphate-dependent phosphofructokinase: pfkA (Cul05146_0996).
4. D-Fructose 1,6-bisphosphate <=> Glycerone phosphate + D-Glyceraldehyde 3-phosphate (R01068, EC 4.1.2.13). Catalysed by fructose-bisphosphate aldolase, class II: fbaA (Cul05146_2056).
5. Glycerone phosphate <=> D-Glyceraldehyde 3-phosphate. D-Glyceraldehyde 3-phosphate <=> Glycerone phosphate (R01015, EC 5.3.1.1). Catalysed by triosephosphate isomerase (TIM): tpiA (Cul05146_1244).
6. D-Glyceraldehyde 3-phosphate <=> 3-Phospho-D-glyceroyl phosphate. D-Glyceraldehyde 3-phosphate + Orthophosphate + NAD+ <=> 3-Phospho-D-glyceroyl phosphate + NADH + H+ (R01061, EC 1.2.1.12). Catalysed by glyceraldehyde 3-phosphate dehydrogenase (phosphorylating): gap (Cul05146_0795), gapA (Cul05146_1246).
7. 3-Phospho-D-glyceroyl phosphate <=> 3-Phospho-D-glycerate. ATP + 3-Phospho-D-glycerate <=> ADP + 3-Phospho-D-glyceroyl phosphate (R01512, EC 2.7.2.3). Catalysed by phosphoglycerate kinase: pgk (Cul05146_1245).
8. 3-Phospho-D-glycerate <=> 2-Phospho-D-glycerate. 2-Phospho-D-glycerate <=> 3-Phospho-D-glycerate (R01518, EC 5.4.2.11). Catalysed by 2,3-bisphosphoglycerate-dependent phosphoglycerate mutase: gpmA (Cul05146_0326).
9. 2-Phospho-D-glycerate <=> Phosphoenolpyruvate. 2-Phospho-D-glycerate <=> Phosphoenolpyruvate + H2O (R00658, EC 4.2.1.11). Catalysed by enolase 1/2/3: eno (Cul05146_0818).
10. Phosphoenolpyruvate <=> Pyruvate. ATP + Pyruvate <=> ADP + Phosphoenolpyruvate (R00200, EC 2.7.1.40). Catalysed by pyruvate kinase: pyk (Cul05146_1506).

Reaction sequence 7:
1. 5-Phospho-alpha-D-ribose 1-diphosphate <=> 1-(5-Phospho-D-ribosyl)-ATP. 1-(5-Phospho-D-ribosyl)-ATP + Diphosphate <=> ATP + 5-Phospho-alpha-D-ribose 1-diphosphate (R01071, EC 2.4.2.17). Catalysed by ATP phosphoribosyltransferase: hisG (Cul05146_1184).
2. 1-(5-Phospho-D-ribosyl)-ATP <=> Phosphoribosyl-AMP. 1-(5-Phospho-D-ribosyl)-ATP + H2O <=> Phosphoribosyl-AMP + Diphosphate (R04035, EC 3.6.1.31). Catalysed by phosphoribosyl-ATP pyrophosphohydrolase: hisE (Cul05146_1185).
3. Phosphoribosyl-AMP <=> 5-(5-Phospho-D-ribosylaminoformimino)-1-(5-phosphoribosyl)-imidazole-4-carboxamide. Phosphoribosyl-AMP + H2O <=> 5-(5-Phospho-D-ribosylaminoformimino)-1-(5-phosphoribosyl)-imidazole-4-carboxamide (R04037, EC 3.5.4.19). Catalysed by phosphoribosyl-AMP cyclohydrolase: hisI (Cul05146_1510).
4. 5-(5-Phospho-D-ribosylaminoformimino)-1-(5-phosphoribosyl)-imidazole-4-carboxamide <=> N-(5'-Phospho-D-1'-ribulosylformimino)-5-amino-1-(5''-phospho-D-ribosyl)-4-imidazolecarboxamide (R04640, EC 5.3.1.16). Catalysed by phosphoribosyl isomerase A: hisA (Cul05146_1513).
5. N-(5'-Phospho-D-1'-ribulosylformimino)-5-amino-1-(5''-phospho-D-ribosyl)-4-imidazolecarboxamide <=> D-erythro-1-(Imidazol-4-yl)glycerol 3-phosphate. N-(5'-Phospho-D-1'-ribulosylformimino)-5-amino-1-(5''-phospho-D-ribosyl)-4-imidazolecarboxamide + L-Glutamine <=> D-erythro-1-(Imidazol-4-yl)glycerol 3-phosphate + 1-(5'-Phosphoribosyl)-5-amino-4-imidazolecarboxamide + L-Glutamate (R04558, EC 4.3.2.10). Catalysed by imidazole glycerol-phosphate synthase subunit HisF: hisF (Cul05146_1511); imidazole glycerol-phosphate synthase subunit HisH: hisH (Cul05146_1514).
6. D-erythro-1-(Imidazol-4-yl)glycerol 3-phosphate <=> 3-(Imidazol-4-yl)-2-oxopropyl phosphate. D-erythro-1-(Imidazol-4-yl)glycerol 3-phosphate <=> 3-(Imidazol-4-yl)-2-oxopropyl phosphate + H2O (R03457, EC 4.2.1.19). Catalysed by imidazoleglycerol-phosphate dehydratase: hisB (Cul05146_1517).
7. 3-(Imidazol-4-yl)-2-oxopropyl phosphate <=> L-Histidinol phosphate. L-Histidinol phosphate + 2-Oxoglutarate <=> 3-(Imidazol-4-yl)-2-oxopropyl phosphate + L-Glutamate (R03243, EC 2.6.1.9). Catalysed by histidinol-phosphate aminotransferase: pat (Cul05146_0172), hisC (Cul05146_1518), cobC (Cul05146_1635).
8. L-Histidinol phosphate <=> L-Histidinol. L-Histidinol phosphate + H2O <=> L-Histidinol + Orthophosphate (R03013, EC 3.1.3.15). Catalysed by histidinol-phosphatase: hisN (Cul05146_0662).
9. L-Histidinol <=> L-Histidinal. L-Histidinol + NAD+ <=> L-Histidinal + NADH + H+ (R03012, EC 1.1.1.23). Catalysed by histidinol dehydrogenase: hisD (Cul05146_1519).
10. L-Histidinal <=> L-Histidine. L-Histidinal + H2O + NAD+ <=> L-Histidine + NADH + H+ (R01163, EC 1.1.1.23). Catalysed by histidinol dehydrogenase: hisD.

Reaction sequence 8:
1. L-Aspartate <=> 4-Phospho-L-aspartate. ATP + L-Aspartate <=> ADP + 4-Phospho-L-aspartate (R00480, EC 2.7.2.4). Catalysed by aspartate kinase: lysC (Cul05146_0243).
2. 4-Phospho-L-aspartate <=> L-Aspartate 4-semialdehyde. L-Aspartate 4-semialdehyde + Orthophosphate + NADP+ <=> 4-Phospho-L-aspartate + NADPH + H+ (R02291, EC 1.2.1.11). Catalysed by aspartate-semialdehyde dehydrogenase: asd (Cul05146_0245).
3. L-Aspartate 4-semialdehyde <=> (2S,4S)-4-Hydroxy-2,3,4,5-tetrahydrodipicolinate. L-Aspartate 4-semialdehyde + Pyruvate <=> (2S,4S)-4-Hydroxy-2,3,4,5-tetrahydrodipicolinate + H2O (R10147, EC 4.3.3.7). Catalysed by 4-hydroxy-tetrahydrodipicolinate synthase: dapA (Cul05146_1408), dapA1 (Cul05146_1802), nanL (Cul05146_2285).
4. (2S,4S)-4-Hydroxy-2,3,4,5-tetrahydrodipicolinate <=> 2,3,4,5-Tetrahydrodipicolinate. 2,3,4,5-Tetrahydrodipicolinate + NAD+ + H2O <=> (2S,4S)-4-Hydroxy-2,3,4,5-tetrahydrodipicolinate + NADH + H+ (R04198, EC 1.17.1.8). Catalysed by 4-hydroxy-tetrahydrodipicolinate reductase: dapB (Cul05146_1410). Alternatively: 2,3,4,5-Tetrahydrodipicolinate + NADP+ + H2O <=> (2S,4S)-4-Hydroxy-2,3,4,5-tetrahydrodipicolinate + NADPH + H+ (R04199, EC 1.17.1.8). Catalysed by 4-hydroxy-tetrahydrodipicolinate reductase: dapB.
5. 2,3,4,5-Tetrahydrodipicolinate <=> N-Succinyl-2-L-amino-6-oxoheptanedioate. Succinyl-CoA + 2,3,4,5-Tetrahydrodipicolinate + H2O <=> CoA + N-Succinyl-2-L-amino-6-oxoheptanedioate (R04365, EC 2.3.1.117). Catalysed by 2,3,4,5-tetrahydropyridine-2,6-dicarboxylate N-succinyltransferase: dapD (Cul05146_0885), dapD1 (Cul05146_0887).
6. N-Succinyl-2-L-amino-6-oxoheptanedioate <=> N-Succinyl-LL-2,6-diaminoheptanedioate. N-Succinyl-LL-2,6-diaminoheptanedioate + 2-Oxoglutarate <=> N-Succinyl-2-L-amino-6-oxoheptanedioate + L-Glutamate (R04475, EC 2.6.1.17). Catalysed by acetylornithine/N-succinyldiaminopimelate aminotransferase: argD (Cul05146_1081); N-succinyldiaminopimelate aminotransferase: Cul05146_0682.
7. N-Succinyl-LL-2,6-diaminoheptanedioate <=> LL-2,6-Diaminoheptanedioate. N-Succinyl-LL-2,6-diaminoheptanedioate + H2O <=> Succinate + LL-2,6-Diaminoheptanedioate (R02734, EC 3.5.1.18). Catalysed by succinyl-diaminopimelate desuccinylase: dapE (Cul05146_0888).
8. LL-2,6-Diaminoheptanedioate <=> meso-2,6-Diaminoheptanedioate (R02735, EC 5.1.1.7). Catalysed by diaminopimelate epimerase: dapF (Cul05146_1386).
9. meso-2,6-Diaminoheptanedioate <=> L-Lysine. meso-2,6-Diaminoheptanedioate <=> L-Lysine + CO2 (R00451, EC 4.1.1.20). Catalysed by diaminopimelate decarboxylase: lysA1 (Cul05146_0716), lysA2 (Cul05146_0945).

Reaction sequence 9:
1. Cob(II)yrinate a,c diamide <=> Adenosyl cobyrinate a,c diamide. 2 ATP + 2 Cob(II)yrinate a,c diamide + [Reduced NADPH---hemoprotein reductase] <=> 2 Triphosphate + 2 Adenosyl cobyrinate a,c diamide + [Oxidized NADPH---hemoprotein reductase] (R12184, EC 2.5.1.17). Catalysed by cob(I)alamin adenosyltransferase: yvqK (Cul05146_1873); cob(I)alamin adenosyltransferase: cobO (Cul05146_1436).
2. Adenosyl cobyrinate a,c diamide <=> Adenosyl cobyrinate hexaamide. Adenosyl cobyrinate a,c diamide + 4 L-Glutamine + 4 ATP + 4 H2O <=> Adenosyl cobyrinate hexaamide + 4 L-Glutamate + 4 Orthophosphate + 4 ADP (R05225, EC 6.3.5.10). Catalysed by adenosylcobyric acid synthase: cobQ2 (Cul05146_1444).
3. Adenosyl cobyrinate hexaamide <=> Adenosyl cobinamide. ATP + Adenosyl cobyrinate hexaamide + (R)-1-Aminopropan-2-ol <=> ADP + Orthophosphate + Adenosyl cobinamide (R07302, EC 6.3.1.10). Catalysed by adenosylcobinamide-phosphate synthase: cobD (Cul05146_1639).
4. Adenosyl cobinamide <=> Adenosyl cobinamide phosphate. Adenosyl cobinamide + ATP <=> Adenosyl cobinamide phosphate + ADP (R05221, EC 2.7.1.156). Catalysed by adenosylcobinamide kinase / adenosylcobinamide-phosphate guanylyltransferase: cobU (Cul05146_1590). Alternatively: Adenosyl cobinamide + GTP <=> Adenosyl cobinamide phosphate + GDP (R06558, EC 2.7.1.156). Catalysed by adenosylcobinamide kinase / adenosylcobinamide-phosphate guanylyltransferase: cobU.
Alternative to steps 3-4: Adenosyl cobyrinate hexaamide <=> Adenosyl cobinamide phosphate. Adenosyl cobyrinate hexaamide + D-1-Aminopropan-2-ol O-phosphate + ATP <=> Adenosyl cobinamide phosphate + ADP + Orthophosphate (R06529, EC 6.3.1.10). Catalysed by adenosylcobinamide-phosphate synthase: cobD.
5. Adenosyl cobinamide phosphate <=> Adenosine-GDP-cobinamide. Adenosyl cobinamide phosphate + GTP <=> Adenosine-GDP-cobinamide + Diphosphate (R05222, EC 2.7.7.62). Catalysed by adenosylcobinamide kinase / adenosylcobinamide-phosphate guanylyltransferase: cobU.
6. New starting compound: Dimethylbenzimidazole <=> N1-(5-Phospho-alpha-D-ribosyl)-5,6-dimethylbenzimidazole. Nicotinate D-ribonucleotide + Dimethylbenzimidazole <=> Nicotinate + N1-(5-Phospho-alpha-D-ribosyl)-5,6-dimethylbenzimidazole + H+ (R04148, EC 2.4.2.21). Catalysed by nicotinate-nucleotide--dimethylbenzimidazole phosphoribosyltransferase: cobT (Cul05146_1591).
7. N1-(5-Phospho-alpha-D-ribosyl)-5,6-dimethylbenzimidazole <=> alpha-Ribazole. N1-(5-Phospho-alpha-D-ribosyl)-5,6-dimethylbenzimidazole + H2O <=> alpha-Ribazole + Orthophosphate (R04594, EC 3.1.3.73). Catalysed by ribonuclease H / adenosylcobalamin/alpha-ribazole phosphatase: Cul05146_1632.
8. Adenosine-GDP-cobinamide + alpha-Ribazole <=> Cobamide coenzyme. Cobamide coenzyme + GMP <=> Adenosine-GDP-cobinamide + alpha-Ribazole (R05223, EC 2.7.8.26). Catalysed by adenosylcobinamide-GDP ribazoletransferase: cobS (Cul05146_1592).

Reaction sequence 10:
1. Oxaloacetate <=> Phosphoenolpyruvate. GTP + Oxaloacetate <=> GDP + Phosphoenolpyruvate + CO2 (R00431, EC 4.1.1.32). Catalysed by phosphoenolpyruvate carboxykinase (GTP): pckG (Cul05146_2147). Alternatively: ITP + Oxaloacetate <=> IDP + Phosphoenolpyruvate + CO2 (R00726, EC 4.1.1.32). Catalysed by phosphoenolpyruvate carboxykinase (GTP): pckG.
2. Phosphoenolpyruvate <=> 2-Phospho-D-glycerate. Reaction R00658 (eno), as in step 9 of reaction sequence 6.
3. 2-Phospho-D-glycerate <=> 3-Phospho-D-glycerate. Reaction R01518 (gpmA), as in step 8 of reaction sequence 6.
4. 3-Phospho-D-glycerate <=> 3-Phospho-D-glyceroyl phosphate. Reaction R01512 (pgk), as in step 7 of reaction sequence 6.
5. 3-Phospho-D-glyceroyl phosphate <=> D-Glyceraldehyde 3-phosphate. Reaction R01061 (gap, gapA), as in step 6 of reaction sequence 6.
6. D-Glyceraldehyde 3-phosphate <=> Glycerone phosphate. Reaction R01015 (tpiA), as in step 5 of reaction sequence 6.
7. Glycerone phosphate + D-Glyceraldehyde 3-phosphate <=> D-Fructose 1,6-bisphosphate. Reaction R01068 (fbaA), as in step 4 of reaction sequence 6.
8. D-Fructose 1,6-bisphosphate <=> D-Fructose 6-phosphate. D-Fructose 1,6-bisphosphate + H2O <=> D-Fructose 6-phosphate + Orthophosphate (R00762, EC 3.1.3.11). Catalysed by fructose-1,6-bisphosphatase II: glpX (Cul05146_0844).

Reaction sequence 11:
1. D-Glyceraldehyde 3-phosphate + Pyruvate <=> 1-Deoxy-D-xylulose 5-phosphate. Pyruvate + D-Glyceraldehyde 3-phosphate <=> 1-Deoxy-D-xylulose 5-phosphate + CO2 (R05636, EC 2.2.1.7). Catalysed by 1-deoxy-D-xylulose-5-phosphate synthase: dxs (Cul05146_1341).

This pathway is Metabolic pathways - Corynebacterium ulcerans 05146.
KEGG pathway cuz01100
Class: Pathway map
